Porphyrin and chlorophyll metabolism in Methanolobus psychrophilus R15
Subsystem of Path2Models BMID000000142294, a genome-scale metabolic model of Methanolobus psychrophilus R15. It holds 31 reactions and 26 genes.
The model assigns no subsystems; reactions are grouped by the KEGG pathway of their KEGG reaction, so a group may be only a fragment of its pathway. Arrows are two-way because the pipeline did not curate directions.

1. porphobilinogen:(4-[2-carboxyethyl]-3-[carboxymethyl]pyrrol-2-yl)methyltransferase (hydrolysing), EC 2.5.1.61, 4.2.1.24, 4.3.1.8
   H2O + 4 porphobilinogen(1-) ⇌ 4 NH4(+) + preuroporphyrinogen(8-)  (intracellular)
   Genes: Mpsy_2487

2. Hydroxymethylbilane hydro-lyase(cyclizing), EC 4.2.1.75
   H2O + uroporphyrinogen III(8-) ⇌ preuroporphyrinogen(8-)  (intracellular)
   Genes: Mpsy_2709

3. 5-aminolevulinate hydro-lyase (adding 5-aminolevulinate and cyclizing; porphobilinogen-forming), EC 4.2.1.24
   H(+) + 2 H2O + porphobilinogen(1-) ⇌ 2 5-aminolevulinate  (intracellular)
   Genes: Mpsy_2489

4. (S)-4-Amino-5-oxopentanoate 4,5-aminomutase, EC 5.4.3.8
   5-aminolevulinate ⇌ (S)-4-amino-5-oxopentanoic acid zwitterion  (intracellular)
   Genes: Mpsy_2488

5. L-glutamate-semialdehyde: NADP+ oxidoreductase(L-glutamyl-tRNA(Glu)-forming), EC 1.2.1.70
   H(+) + NADPH + L-glutamyl-tRNA(Glu) ⇌ (S)-4-amino-5-oxopentanoic acid zwitterion + NADP(+) + tRNA(Glu)  (intracellular)
   Genes: Mpsy_2490

6. L-glutamate:tRNA(Glu) ligase (AMP-forming), EC 6.1.1.17, 6.1.1.24
   ATP + L-glutamate + tRNA(Glu) ⇌ diphosphate(3-) + AMP + L-glutamyl-tRNA(Glu)  (intracellular)
   Genes: Mpsy_2659

7. S-Adenosyl-L-methionine:uroporphyrin-III C-methyltransferase, EC 4.99.1.4
   H(+) + 2 H(+) + siroheme ⇌ Fe(2+) + sirohydrochlorin  (intracellular)
   Genes: Mpsy_2491

8. S-Adenosyl-L-methionine:uroporphyrin-III C-methyltransferase, EC 1.3.1.76, 2.1.1.107
   H(+) + NADH(2-) + sirohydrochlorin ⇌ NAD(+) + dihydrosirohydrochlorin  (intracellular)
   Genes: Mpsy_2491

9. S-adenosyl-L-methionine:uroporphyrin-III C-methyltransferase, EC 2.1.1.107
   H(+) + 2 S-adenosyl-L-homocysteine + dihydrosirohydrochlorin ⇌ 2 S-adenosyl-L-methionine + uroporphyrinogen III(8-)  (intracellular)
   Genes: Mpsy_2708

10. S-adenosyl-L-methionine:cobalt-factor-II C20-methyltransferase, EC 2.1.1.151
   H(+) + S-adenosyl-L-homocysteine + cobalt-factor III ⇌ S-adenosyl-L-methionine + cobalt-sirohydrochlorin  (intracellular)
   Genes: Mpsy_2056

11. R05809, EC 2.1.1.131
   S-adenosyl-L-homocysteine + cobalt-precorrin 4 ⇌ S-adenosyl-L-methionine + cobalt-precorrin 3  (intracellular)
   Genes: Mpsy_2060

12. cobalt-precorrin-4 methyltransferase, EC 2.1.1.133
   H(+) + S-adenosyl-L-homocysteine + cobalt-precorrin 5 ⇌ S-adenosyl-L-methionine + cobalt-precorrin 4  (intracellular)
   Genes: Mpsy_2057

13. R07774, EC 2.1.1.-
   CO(2) + S-adenosyl-L-homocysteine + cobalt-precorrin-7 ⇌ S-adenosyl-L-methionine + cobalt-dihydro-precorrin 6  (intracellular)
   Genes: Mpsy_1989

14. S-adenosyl-L-methionine:precorrin-7 C15-methyltransferase (C-12-decarboxylating), EC 2.1.1.196
   H(+) + S-adenosyl-L-homocysteine + cobalt-precorrin-8X ⇌ S-adenosyl-L-methionine + cobalt-precorrin-7  (intracellular)
   Genes: Mpsy_2055

15. S-adenosyl-L-methionine:precorrin-4 C20-methyltransferase, EC 2.1.1.130
   H(+) + precorrin-3A(7-) + S-adenosyl-L-homocysteine ⇌ S-adenosyl-L-methionine + dihydrosirohydrochlorin  (intracellular)
   Genes: Mpsy_2056

16. S-adenosyl-L-methionine:precorrin-3B C17-methyltransferase, EC 2.1.1.131
   2 H(+) + precorrin-4(8-) + S-adenosyl-L-homocysteine ⇌ precorrin-3B(7-) + S-adenosyl-L-methionine  (intracellular)
   Genes: Mpsy_2060

17. S-adenosyl-L-methionine:precorrin-4 C11 methyltransferase, EC 2.1.1.133
   H(+) + precorrin-5(8-) + S-adenosyl-L-homocysteine ⇌ precorrin-4(8-) + S-adenosyl-L-methionine  (intracellular)
   Genes: Mpsy_2057

18. S-adenosyl-L-methionine:cobalt-precorrin-5B (C1)-methyltransferase, EC 2.1.1.195
   2 H(+) + S-adenosyl-L-homocysteine + cobalt-precorrin-6A ⇌ S-adenosyl-L-methionine + Cobalt-precorrin 5B  (intracellular)
   Genes: Mpsy_1988

19. cobalt-precorrin 5A acylhydrolase, EC 3.7.1.12
   H(+) + acetaldehyde + Cobalt-precorrin 5B ⇌ 2 H(+) + H2O + cobalt-precorrin 5  (intracellular)
   Genes: Mpsy_2058 or Mpsy_2059

20. sirohydrochlorin cobalt-lyase, EC 4.99.1.3
   H(+) + cobalt-sirohydrochlorin ⇌ Co(2+) + sirohydrochlorin  (intracellular)
   Genes: Mpsy_2755

21. hydrogenobyrinic-acid-a,c-diamide:cobalt cobalt-ligase (ADP-forming), EC 6.6.1.2
   H2O + ATP + Co(2+) + hydrogenobyrinate a,c-diamide ⇌ 3 H(+) + ADP + phosphate + cob(II)yrinic acid a,c diamide(4-)  (intracellular)
   Genes: Mpsy_0980 or Mpsy_0981

22. cobyrinate:L-glutamine amido-ligase (ADP-forming), EC 6.3.5.11
   2 H(+) + 2 ADP + 2 L-glutamate + 2 phosphate + cob(II)yrinic acid a,c diamide(4-) ⇌ cob(II)yrinate(6-) + 2 H2O + 2 ATP + 2 L-glutamine zwitterion  (intracellular)
   Genes: Mpsy_0957 or Mpsy_2334

23. R05814, EC 5.4.1.2
   cob(II)yrinate(6-) ⇌ cobalt-precorrin-8X  (intracellular)
   Genes: Mpsy_2061

24. R05224, EC 6.3.5.9
   2 H2O + 2 ATP + 2 L-glutamine zwitterion + hydrogenobyrinate ⇌ 2 H(+) + 2 ADP + 2 L-glutamate + 2 phosphate + hydrogenobyrinate a,c-diamide  (intracellular)
   Genes: Mpsy_0957 or Mpsy_2334

25. R05225, EC 6.3.5.10
   4 H(+) + 4 ADP + adenosylcobyrate + 4 L-glutamate + 4 phosphate ⇌ adenosylcob(III)yrinate a,c-diamide + 4 H2O + 4 ATP + 4 L-glutamine zwitterion  (intracellular)
   Genes: Mpsy_2054

26. Precorrin 8X 11,12-methylmutase, EC 5.4.1.2
   H(+) + precorrin-8X(7-) ⇌ hydrogenobyrinate  (intracellular)
   Genes: Mpsy_2061

27. L-threonine-O-3-phosphate carboxy-lyase, EC 4.1.1.81
   H(+) + O-phosphonato-L-threonine(2-) ⇌ CO(2) + (R)-1-ammoniopropan-2-yl phosphate(1-)  (intracellular)
   Genes: Mpsy_3100

28. adenosylcobyric acid:(R)-1-aminopropan-2-yl phosphate ligase, EC 6.3.1.10
   H(+) + ADP + adenosylcobinamide phosphate(1-) + phosphate ⇌ (R)-1-ammoniopropan-2-yl phosphate(1-) + ATP + adenosylcobyrate  (intracellular)
   Genes: Mpsy_3101

29. adenosylcobyric acid:(R)-1-aminopropan-2-ol ligase (ADP-forming), EC 6.3.1.10
   H(+) + adenosylcobinamide + ADP + phosphate ⇌ (2R)-2-hydroxypropylammonium + ATP + adenosylcobyrate  (intracellular)
   Genes: Mpsy_3101

30. adenosylcobinamide amidohydrolase, EC 3.5.1.90
   H2O + adenosylcobinamide ⇌ (2R)-2-hydroxypropylammonium + adenosylcobyrate  (intracellular)
   Genes: Mpsy_3101

31. R05223, EC 2.7.8.26
   H(+) + GMP(3-) + adenosylcobalamin ⇌ adenosylcobinamide-GDP + alpha-ribazole  (intracellular)
   Genes: Mpsy_3103